Various types of N-glycan biosynthesis in Wolinella succinogenes (strain ATCC 29543 / DSM 1740 / LMG 7466 / NCTC 11488 / FDC 602W)
Subsystem of Path2Models BMID000000141982, a genome-scale metabolic model of Wolinella succinogenes (strain ATCC 29543 / DSM 1740 / LMG 7466 / NCTC 11488 / FDC 602W). It holds 1 reaction and 1 gene.
The model assigns no subsystems; reactions are grouped by the KEGG pathway of their KEGG reaction, so a group may be only a fragment of its pathway. Arrows are two-way because the pipeline did not curate directions.

1. R05976_c, EC 2.4.99.18
   Dolichyl diphosphate + MNXM9288 ⇌ Protein asparagine + MNXM9308  (intracellular)
   Genes: WS0043